AGORA 1.03 Eubacterium biforme DSM 3989, a genome-scale metabolic model of Eubacterium biforme DSM 3989: subsystems with one or two reactions

Methane metabolism
1. D-arabino-3-Hexulose 6-phosphate formaldehyde-lyase
   formaldehyde + D-ribulose 5-phosphate(2-) <-> D-arabino-6-Phospho-hex-3-ulose  (cytosol)
   Genes: 518637.5.peg.938
2. 6-phospho-3-hexuloisomerase
   D-arabino-6-Phospho-hex-3-ulose <-> D-Fructose 6-phosphate  (cytosol)
   Genes: 518637.5.peg.937

Tropane, piperidine and pyridine alkaloid biosynthesis
1. 2-Aminoadipate 6-semialdehyde, EC 1.2.1.31, 1.4.1.18
   L-allysine -> H2O + H+ + 1-piperideine-6-carboxylate  (cytosol)

Tryptophan metabolism
1. Acetyl Coenzyme A C-Acetyltransferase, EC 2.3.1.9
   2 Acetyl-CoA <-> Acetoacetyl-CoA + CoA  (cytosol)
   Genes: 518637.5.peg.1236 and 518637.5.peg.1237
2. tryptophan transaminase, EC 2.6.1.27
   2-Oxoglutarate + L-tryptophan <-> L-glutamate(1-) + Indolepyruvate  (cytosol)
   Genes: 518637.5.peg.52

Nitrogen metabolism
1. carbamate hydro-lyase
   Carbamate + 2 H+ <-> CO2 + Ammonium  (cytosol)

Benzoate degradation
1. 4-carboxymuconolactone decarboxylase, EC 4.1.1.44
   2-Carboxy-2,5-dihydro-5-oxofuran-2-acetate + H+ -> 5-Oxo-4,5-dihydrofuran-2-acetate + CO2  (cytosol)
   Genes: 518637.5.peg.1330

Heme synthesis
1. Coproporphyrinogen Oxidase (O2 Required), EC 1.3.3.3
   Coproporphyrinogen III + 2 H+ + O2 -> 2 CO2 + 2 H2O + Protoporphyrinogen IX  (cytosol)
   Genes: 518637.5.peg.1176

Nucleotide sugar metabolism
1. Glucose-1-Phosphate Thymidylyltransferase, EC 2.7.7.24
   dTTP + D-Glucose 1-phosphate + H+ -> dTDP-glucose(2-) + Diphosphate  (cytosol)
   Genes: 518637.5.peg.110
2. DTDPglucose 4, 6-Dehydratase, EC 4.2.1.46
   dTDP-glucose(2-) -> dTDP-4-dehydro-6-deoxy-alpha-D-glucose(2-) + H2O  (cytosol)
   Genes: 518637.5.peg.108

Urea cycle
1. L-Glutamate 5-Semialdehyde Dehydratase (Spontaneous)
   L-Glutamate 5-semialdehyde -> 1-Pyrroline-5-carboxylate + H2O + H+  (cytosol)

tRNA Charging
1. Glutamyl-tRNA synthetase, EC 6.1.1, 6.1.1.17, 6.1.1.24
   ATP + L-glutamate(1-) + tRNA (Glu) -> AMP + L-Glutamyl-tRNA(Glu) + Diphosphate  (cytosol)
   Genes: 518637.5.peg.145

Miscellaneous
1. Carboxylic Acid Dissociation
   CO2 + H2O <-> H+ + Bicarbonate  (cytosol)

Chloroalkane and chloroalkene degradation
1. 3-oxopropanoate synthase
   acetaldehyde + CO2 -> H+ + 3-oxopropanoate  (cytosol)

Ubiquinone and other terpenoid-quinone biosynthesis
1. R04987
   2-Octaprenylphenol + H+ + NADPH + O2 -> 2-Octaprenyl-6-hydroxyphenol + H2O + NADP+  (cytosol)
   Genes: 518637.5.peg.236
2. 2-succinyl-5-enolpyruvyl-6-hydroxy-3-cyclohexene-1-carboxylic-acid synthase
   2-Oxoglutarate + H+ + Isochorismate -> 2-Succinyl-5-enolpyruvyl-6-hydroxy-3-cyclohexene-1-carboxylate + CO2  (cytosol)
   Genes: 518637.5.peg.974

Oxidative phosphorylation
1. Inorganic Diphosphatase, EC 3.6.1.1
   H2O + Diphosphate -> H+ + 2 phosphate  (cytosol)
   Genes: 518637.5.peg.16

Others
1. RE3351C
   5-Hydroxyisourate + H2O <-> (R)-Allantoin + CO2  (cytosol)

Selenoamino acid metabolism
1. Selenophosphate Synthase, EC 2.7.9.3
   ATP + H2O + Selenide -> AMP + phosphate + Selenophosphate  (cytosol)
   Genes: 518637.5.peg.1514

Naphthalene degradation
1. Acetyl-CoA:acetoacetyl-CoA transferase, alpha subunit (EC 2.8.3.8)
   Naphthyl-2-methyl-succinic acid + Succinyl-CoA <-> Naphthyl-2-methyl-succinyl-CoA + Succinate  (cytosol)
   Genes: 518637.5.peg.1244

ROS detoxification
1. hydrogen peroxide reductase (thioredoxin), EC 1.11.1.15, 1.11.1.16
   Hydrogen peroxide + Reduced thioredoxin -> 2 H2O + Oxidized thioredoxin  (cytosol)
   Genes: 518637.5.peg.1976

Sulfur metabolism
1. Thioredoxin reductase (EC 1.8.1.9)
   H+ + NADPH + Oxidized thioredoxin <-> NADP+ + Reduced thioredoxin  (cytosol)
   Genes: 518637.5.peg.1953

Unassigned
1. D-Glyceraldehyde:NAD+ Oxidoreductase Ec:1.2.1.3
   D-Glyceraldehyde + H2O + NAD+ <-> D-glycerate + 2 H+ + NADH  (cytosol)
   Genes: 518637.5.peg.2244
2. ATP:(R)-Glycerate 3-Phosphotransferase Ec:2.7.1.31
   ATP + D-glycerate -> 3-Phospho-D-glycerate + ADP + H+  (cytosol)
   Genes: 518637.5.peg.1653